Cardiolipin Biosynthesis CL(i-14:0/a-15:0/i-18:0/i-15:0) (SMP0061380, PW062331)

Organism: Homo sapiens
Category: Disease

Description
Cardiolipin (CL) is an important component of the inner mitochondrial membrane where it constitutes about 20% of the total lipid composition. It is essential for the optimal function of numerous enzymes that are involved in mitochondrial energy metabolism. (Wikipedia) Cardiolipin biosynthesis occurs mainly in the mitochondria, but there also exists an alternative synthesis route for CDP-diacylglycerol that takes place in the endoplasmic reticulum. This second route may supplement this pathway. All membrane-localized enzymes are coloured dark green in the image. First, dihydroxyacetone phosphate (or glycerone phosphate) from glycolysis is used by the cytosolic enzyme glycerol-3-phosphate dehydrogenase [NAD(+)] to synthesize sn-glycerol 3-phosphate. Second, the mitochondrial outer membrane enzyme glycerol-3-phosphate acyltransferase esterifies an acyl-group to the sn-1 position of sn-glycerol 3-phosphate to form 1-acyl-sn-glycerol 3-phosphate (lysophosphatidic acid or LPA). Third, the enzyme 1-acyl-sn-glycerol-3-phosphate acyltransferase converts LPA into phosphatidic acid (PA or 1,2-diacyl-sn-glycerol 3-phosphate) by esterifying an acyl-group to the sn-2 position of the glycerol backbone. PA is then transferred to the inner mitochondrial membrane to continue cardiolipin synthesis. Fourth, magnesium-dependent phosphatidate cytidylyltransferase catalyzes the conversion of PA into CDP-diacylglycerol. Fifth, CDP-diacylglycerol--glycerol-3-phosphate 3-phosphatidyltransferase synthesizes phosphatidylglycerophosphate (PGP). Sixth, phosphatidylglycerophosphatase and protein-tyrosine phosphatase dephosphorylates PGP to form phosphatidylglycerol (PG). Last, cardiolipin synthase catalyzes the synthesis of cardiolipin by transferring a phosphatidyl group from a second CDP-diacylglycerol to PG. It requires a divalent metal cation cofactor. Newly synthesized cardiolipins undergo remodeling, a process carried out by the enzyme tafazzin. A mutated tafazzin gene disrupts this post-synthetic remodeling and causes Barth syndrome (BTHS), an X-linked human disease (PMID: 16973164). BTHS patients seem to lack acyl specificity and consequently, many potential cardiolipin species can exist (PMID: 16226238).

Reactions
1. NADH + Dihydroxyacetone phosphate + Hydrogen Ion => NAD + Glycerol 3-phosphate; catalysed by Glycerol-3-phosphate dehydrogenase [NAD(+)], cytoplasmic (GPD1)
2. Isotetradecanoyl-CoA + Glycerol 3-phosphate => Coenzyme A + LPA(i-14:0/0:0); catalysed by Glycerol-3-phosphate acyltransferase 1, mitochondrial (GPAM)
3. LPA(i-14:0/0:0) + Anteisopentadecanoyl-CoA => Coenzyme A + PA(i-14:0/a-15:0); catalysed by 1-acyl-sn-glycerol-3-phosphate acyltransferase epsilon (AGPAT5)
4. Cytidine triphosphate + PA(i-14:0/a-15:0) => CDP-DG(i-14:0/a-15:0) + Pyrophosphate; catalysed by Phosphatidate cytidylyltransferase 2 (CDS2); EC 2.7.7.41
5. CDP-DG(i-14:0/a-15:0) + Glycerol 3-phosphate => Cytidine monophosphate + PGP(i-14:0/a-15:0); catalysed by CDP-diacylglycerol--glycerol-3-phosphate 3-phosphatidyltransferase, mitochondrial (PGS1); EC 2.7.8.5
6. Water + PGP(i-14:0/a-15:0) => PG(i-14:0/a-15:0) + Phosphate; catalysed by Phosphatidylglycerophosphatase and protein-tyrosine phosphatase 1 (PTPMT1)
7. CDP-DG(i-18:0/i-15:0) + PG(i-14:0/a-15:0) => Cytidine monophosphate + CL(i-14:0/a-15:0/i-18:0/i-15:0); catalysed by Cardiolipin synthase (CRLS1)

Linked pathways
Glycolysis via Dihydroxyacetone phosphate

Proteins
Phosphatidate cytidylyltransferase 2 (CDS2, O95674); Cardiolipin synthase (CRLS1, Q9UJA2); CDP-diacylglycerol--glycerol-3-phosphate 3-phosphatidyltransferase, mitochondrial (PGS1, Q32NB8); Glycerol-3-phosphate acyltransferase 1, mitochondrial (GPAM, Q9HCL2); Glycerol-3-phosphate dehydrogenase [NAD(+)], cytoplasmic (GPD1, P21695); Phosphatidylglycerophosphatase and protein-tyrosine phosphatase 1 (PTPMT1, Q8WUK0); 1-acyl-sn-glycerol-3-phosphate acyltransferase epsilon (AGPAT5, Q9NUQ2)

Metabolites
Anteisopentadecanoyl-CoA; CDP-DG(i-14:0/a-15:0); CDP-DG(i-18:0/i-15:0); CL(i-14:0/a-15:0/i-18:0/i-15:0); Coenzyme A; Cytidine monophosphate; Cytidine triphosphate; Dihydroxyacetone phosphate; Glycerol 3-phosphate; Hydrogen Ion; Isotetradecanoyl-CoA; LPA(i-14:0/0:0); NAD; NADH; PA(i-14:0/a-15:0); PG(i-14:0/a-15:0); PGP(i-14:0/a-15:0); Phosphate; Pyrophosphate; Water

References
PMID 16678169, PMID 21173190, PMID 22409430, PMID 18238778, PMID 16460752, PMID 24549054, PMID 7772607, PMID 14702039, PMID 17974005